One subsystem of 1316412.3 (emmamglass/PATHGENN), a genome-scale metabolic model of Streptococcus sp. HSISS3: 7 reactions and 13 genes.
The model file names no subsystems; reactions are grouped by the subsystem or pathway that their identifiers have in BiGG, VMH, KEGG or MetaCyc, so a group may be only a fragment of its pathway.
The model names genes by KEGG entries, such as metf:CFE53_05520. These are probably homologs, not this organism's own genes.

reaction | equation | compartment | EC | gene rule | PMID
adenosylcobyric acid synthase (glutamine-hydrolysing) | Adenosyl cobyrinate diamide + 4 H2O + 4 ATP + 4 L-Glutamine <=> Adenosylcobyric acid + 4 ADP + 4 Phosphate + 4 L-Glutamate + 4 H+ | cytosol | 6.3.5.10 | metf:CFE53_05520 | -
Coproporphyrinogen-Iii:S-Adenosyl-L-Methionine Oxidoreductase(Decarboxylating) | CoproporphyrinogenIII + 2 S-Adenosyl-L-methionine <=> ProtoporphyrinogenIX + 2 5'-Deoxyadenosine + 2 CO2 + 2 L-Methionine | cytosol | 1.3.98.3, 1.3.99.22 | csr:Cspa_c34350 or bwh:A9C19_05950 | -
CobT | Dimethylbenzimidazole + Nicotinate ribonucleotide <=> Niacin + alpha-Ribazole 5'-phosphate + H+ | cytosol | 2.4.2.21 | bpl:BURPS1106A_1037 or bpsa:BBU_1201 | -
alpha-ribazole 5-phosphate phosphatase | H2O + alpha-Ribazole 5'-phosphate => alpha-Ribazole + Phosphate | cytosol | 3.1.3.73 | thep:DYI95_010310 | -
Anaerobic Cobalt Chelatase | Co2+ + Sirohydrochlorin <=> Cobalt-precorrin 2 + 2 H+ | cytosol | 4.99.1.3 | kal:KALB_1452 or lgo:JCM16774_2166 | -
S-Adenosyl-L-Methionine:Cobalt-Precorrin-5B (C1)-Methyltransferase | Cobalt-precorrin 5B + S-Adenosyl-L-methionine <=> Cobalt-precorrin 6 + S-Adenosyl-homocysteine + H+ | cytosol | 2.1.1.195 | fpr:FP2_02770 or fpra:CG447_11805 or pth:PTH_0951 or fpa:FPR_29210 | -
FCLT | Protoporphyrin + Fe2+ <=> Heme + 2 H+ | cytosol | 4.99.1.1 | stj:SALIVA_1141 | -

Subsystem: Porphyrin and chlorophyll metabolism